# Glycerolipid metabolism - Enterobacter sp. ODB01
KEGG pathway end00561
Organism: Enterobacter sp. ODB01 (Prokaryotes > Bacteria > Enterobacteria > Enterobacter)
Derived from the reference map by orthology, which does not show that the pathway is active here.
Class: Metabolism > Lipid metabolism

Reactions
  sn-Glycerol 3-phosphate => 1-Acyl-sn-glycerol 3-phosphate. sn-Glycerol 3-phosphate + Acyl-CoA <=> 1-Acyl-sn-glycerol 3-phosphate + CoA (R00851, EC 2.3.1.15). Catalysed by glycerol-3-phosphate O-acyltransferase: A4308_01330.
  1-Acyl-sn-glycerol 3-phosphate => Phosphatidate. Phosphatidate + CoA <=> 1-Acyl-sn-glycerol 3-phosphate + Acyl-CoA (R02241, EC 2.3.1.51). Catalysed by 1-acyl-sn-glycerol-3-phosphate acyltransferase: A4308_03530.
  Glycerol => sn-Glycerol 3-phosphate. ATP + Glycerol <=> ADP + sn-Glycerol 3-phosphate (R00847, EC 2.7.1.30). Catalysed by glycerol kinase: glpK (A4308_06625).
  Acyl phosphate + sn-Glycerol 3-phosphate => 1-Acyl-sn-glycerol 3-phosphate. Acyl phosphate + sn-Glycerol 3-phosphate <=> 1-Acyl-sn-glycerol 3-phosphate + Orthophosphate (R12241, EC 2.3.1.275). Catalysed by acyl phosphate:glycerol-3-phosphate acyltransferase: A4308_03710.
  1,2-Diacyl-sn-glycerol => Phosphatidate. ATP + 1,2-Diacyl-sn-glycerol <=> ADP + Phosphatidate (R02240, EC 2.7.1.107). Catalysed by diacylglycerol kinase (ATP): A4308_01325.
  Digalactosyl-diacylglycerol => 1,2-Diacyl-3-beta-D-galactosyl-sn-glycerol. Digalactosyl-diacylglycerol + H2O <=> 1,2-Diacyl-3-beta-D-galactosyl-sn-glycerol + D-Galactose (R04470, EC 3.2.1.22). Catalysed by alpha-galactosidase: A4308_06750.
  Glycerol <=> Glycerone. Glycerol + NAD+ <=> Glycerone + NADH + H+ (R01034, EC 1.1.1.6). Catalysed by glycerol dehydrogenase: gldA (A4308_06545).
  Glycerone => Glycerone phosphate. ATP + Glycerone <=> ADP + Glycerone phosphate (R01011, EC 2.7.1.29). Catalysed by glycerone kinase: A4308_04480.
  D-Glycerate => 2-Phospho-D-glycerate. D-Glycerate + ATP <=> 2-Phospho-D-glycerate + ADP (R08572, EC 2.7.1.165). Catalysed by glycerate 2-kinase: A4308_02560.
  Acyl-[acyl-carrier protein] => Acyl phosphate. Acyl-[acyl-carrier protein] + Orthophosphate <=> Acyl phosphate + Acyl-carrier protein (R12240, EC 2.3.1.274). Catalysed by phosphate acyltransferase: A4308_13235.
